Path2Models BMID000000141838: Glycolysis / Gluconeogenesis
Organism: Geodermatophilus obscurus (strain ATCC 25078 / DSM 43160 / JCM 3152 / G-20)
41 reactions and 92 genes.
The model assigns no subsystems; reactions are grouped by the KEGG pathway of their KEGG reaction, so a group may be only a fragment of its pathway. Arrows are two-way because the pipeline did not curate directions.

reaction | equation | compartment | EC | gene rule | PMID
MNXR2184_i: D-fructose-1,6-bisphosphate D-glyceraldehyde-3-phosphate-lyase (glycerone-phosphate-forming) | D-fructofuranose 1,6-bisphosphate(4-) <=> D-glyceraldehyde 3-phosphate + glycerone phosphate | intracellular | 4.1.2.13 | Gobs_4782 or MetaCyc_GI00_4841_MONOMER | -
MNXR2549_i: D-glyceraldehyde-3-phosphate:NAD+ oxidoreductase (phosphorylating) | H(+) + NADH(2-) + 3-phosphonato-D-glyceroyl phosphate(4-) <=> D-glyceraldehyde 3-phosphate + NAD(+) + phosphate | intracellular | 1.2.1.12, 1.2.1.13, 1.2.1.59 | Gobs_2046 or MetaCyc_GI00_2074_MONOMER | -
MNXR5115_i: D-glyceraldehyde-3-phosphate aldose-ketose-isomerase | glycerone phosphate <=> D-glyceraldehyde 3-phosphate | intracellular | 5.3.1.1 | Gobs_2048 or MetaCyc_GI00_2076_MONOMER | -
MNXR2550_i: D-glyceraldehyde-3-phosphate:NADP+ oxidoreductase (phosphorylating) | H(+) + 3-phosphonato-D-glyceroyl phosphate(4-) + NADPH <=> NADP(+) + D-glyceraldehyde 3-phosphate + phosphate | intracellular | 1.2.1.13, 1.2.1.59 | Gobs_2046 | -
MNXR8399_i: D-glyceraldehyde-3-phosphate:ferredoxin oxidoreductase | 2 H(+) + 3-phospho-D-glycerate + 2 reduced ferredoxin <=> 2 oxidized ferredoxin + H2O + D-glyceraldehyde 3-phosphate | intracellular | 1.2.7.5, 1.2.7.6 | - | -
MNXR56605_i: pyruvate:ferredoxin 2-oxidoreductase (CoA-acetylating) | H(+) + CO(2) + reduced ferredoxin + acetyl-CoA(4-) <=> CoA + oxidized ferredoxin + pyruvate | intracellular | 1.2.7.-, 1.2.7.1 | Gobs_2965 or Gobs_2966 or Gobs_2967 or Gobs_3360 or Gobs_3504 or Gobs_4370 or Gobs_4856 or Gobs_4857 or Gobs_4858 | -
MNXR59103_i: pyruvate:thiamin diphosphate acetaldehydetransferase (decarboxylating) | H(+) + H(+) + pyruvate + Thiamine diphosphate <=> CO(2) + 2-Hydroxyethyl-ThPP | intracellular | 1.2.4.1, 2.2.1.6, 4.1.1.1 | Gobs_2967 or Gobs_3504 or Gobs_4857 or Gobs_4858 or Gobs_1143 or Gobs_3087 or Gobs_4072 or Gobs_4073 or Gobs_2965 or Gobs_2966 or Gobs_3360 or Gobs_4370 or Gobs_4856 or MetaCyc_GI00_4918_MONOMER | -
MNXR59470_i: R03270 | H(+) + [Dihydrolipoyllysine-residue acetyltransferase] S-acetyldihydrolipoyllysine + Thiamine diphosphate <=> 2-Hydroxyethyl-ThPP + Enzyme N6-(lipoyl)lysine | intracellular | 1.2.4.1 | Gobs_2967 or Gobs_3504 or Gobs_4857 or Gobs_4858 or Gobs_2965 or Gobs_2966 or Gobs_3360 or Gobs_4370 or Gobs_4856 | -
MNXR60456_i: enzyme N6-(dihydrolipoyl)lysine:NAD+ oxidoreductase | H(+) + NADH(2-) + Enzyme N6-(lipoyl)lysine <=> dihydrolipoylprotein + NAD(+) | intracellular | 1.8.1.4 | Gobs_2965 or Gobs_3360 or Gobs_4370 or Gobs_3361 or Gobs_4170 or Gobs_4538 or Gobs_4539 or Gobs_2966 or Gobs_2967 or Gobs_3504 or Gobs_4856 or Gobs_4857 or Gobs_4858 | -
MNXR15075_i: acetyl-CoA:enzyme N6-(dihydrolipoyl)lysine S-acetyltransferase | dihydrolipoylprotein + acetyl-CoA(4-) <=> CoA + [Dihydrolipoyllysine-residue acetyltransferase] S-acetyldihydrolipoyllysine | intracellular | 2.3.1.12 | Gobs_2966 or Gobs_4856 or Gobs_2965 or Gobs_2967 or Gobs_3360 or Gobs_3504 or Gobs_4370 or Gobs_4857 or Gobs_4858 | -
MNXR648_i: ethanol:NAD+ oxidoreductase | H(+) + NADH(2-) + acetaldehyde <=> ethanol + NAD(+) | intracellular | 1.1.1.1, 1.1.1.6, 1.1.1.71, 1.1.1.78 | Gobs_1750 or Gobs_3710 or Gobs_4903 or Gobs_4948 or Gobs_2451 or MetaCyc_GI00_2245_MONOMER | -
MNXR59803_i: ethanol:cytochrome c oxidoreductase | 2 H(+) + 2 ferrocytochrome c + acetaldehyde <=> 2 ferricytochrome c + ethanol | intracellular | 1.1.2.8 | Gobs_2451 or Gobs_1750 or Gobs_3710 or Gobs_4903 or Gobs_4948 | -
MNXR649_i: Ethanol:NADP+ oxidoreductase | H(+) + NADPH + acetaldehyde <=> ethanol + NADP(+) | intracellular | 1.1.1.1, 1.1.1.184, 1.1.1.191, 1.1.1.2, 1.1.1.21, 1.1.1.215, 1.1.1.263, 1.1.1.265, 1.1.1.283, 1.1.1.71, 1.1.1.72, 1.1.1.79, 1.1.1.91 | Gobs_1750 or Gobs_2451 or Gobs_3710 or Gobs_4903 or Gobs_4948 | -
MNXR61040_i: ethanol:cytochrome c oxidoreductase | 2 H(+) + 2 a reduced cytochrome cL + acetaldehyde <=> ethanol + 2 Cytochrome cL | intracellular | 1.1.2.7 | Gobs_1750 or Gobs_2451 or Gobs_3710 or Gobs_4903 or Gobs_4948 | -
MNXR3215_i: (S)-Lactate:NAD+ oxidoreductase | H(+) + NADH(2-) + pyruvate <=> (S)-lactate + NAD(+) | intracellular | 1.1.1.27 | Gobs_0453 or Gobs_0573 or Gobs_2436 or MetaCyc_GI00_3663_MONOMER or MetaCyc_GI00_3832_MONOMER or MetaCyc_GI00_4466_MONOMER | -
MNXR657_i: Acetaldehyde:NAD+ oxidoreductase | H2O + acetaldehyde + NAD(+) <=> 2 H(+) + NADH(2-) + acetate | intracellular | 1.17.1.4, 1.2.1.18, 1.2.1.19, 1.2.1.21, 1.2.1.22, 1.2.1.24, 1.2.1.28, 1.2.1.3, 1.2.1.31, 1.2.1.32, 1.2.1.36, 1.2.1.39, 1.2.1.41, 1.2.1.46, 1.2.1.47, 1.2.1.48, 1.2.1.5, 1.2.1.69, 1.2.1.8, 1.5.1.12 | MetaCyc_GI00_1748_MONOMER or MetaCyc_GI00_1749_MONOMER or MetaCyc_GI00_1943_MONOMER or MetaCyc_GI00_1967_MONOMER or MetaCyc_GI00_2220_MONOMER or MetaCyc_GI00_2244_MONOMER or MetaCyc_GI00_2423_MONOMER or MetaCyc_GI00_2857_MONOMER or MetaCyc_GI00_3660_MONOMER or MetaCyc_GI00_3882_MONOMER or MetaCyc_GI00_4244_MONOMER or MetaCyc_GI00_4444_MONOMER | -
MNXR453_i: Acetate:CoA ligase (AMP-forming) | diphosphate(3-) + AMP + acetyl-CoA(4-) <=> CoA + acetate + ATP | intracellular | 6.2.1.1 | Gobs_0526 or Gobs_2378 or MetaCyc_GI00_538_MONOMER | -
MNXR9724_i: Acetate:CoA ligase (ADP-forming) | CoA + acetate + ATP <=> acetyl-CoA(4-) + ADP + phosphate | intracellular | 6.2.1.13 | Gobs_0526 or Gobs_2378 | -
MNXR55831_i: GTP:oxaloacetate carboxy-lyase (adding GTP;phosphoenolpyruvate-forming) | H(+) + oxaloacetate + GTP <=> CO(2) + GDP(2-) + phosphoenolpyruvate | intracellular | 4.1.1.32 | Gobs_4876 or Gobs_0841 or MetaCyc_GI00_4936_MONOMER | -
MNXR57656_i: ITP:oxaloacetate carboxy-lyase (adding ITP; phosphoenolpyruvate-forming) | H(+) + CO(2) + phosphoenolpyruvate + IDP <=> ITP(3-) + oxaloacetate | intracellular | 4.1.1.32, 4.1.1.49 | Gobs_4876 or Gobs_0841 | -
MNXR4383_i: ATP:oxaloacetate carboxy-lyase (transphosphorylating;phosphoenolpyruvate-forming) | CO(2) + ADP + phosphoenolpyruvate <=> ATP + oxaloacetate | intracellular | 4.1.1.49 | Gobs_0841 or Gobs_4876 | -
MNXR4545_i: ATP:pyruvate 2-O-phosphotransferase | pyruvate + ATP <=> H(+) + ADP + phosphoenolpyruvate | intracellular | 2.7.1.40 | Gobs_3211 or Gobs_1584 or Gobs_1069 or Gobs_2869 or MetaCyc_GI00_3249_MONOMER | -
MNXR1898_i: 2-phospho-D-glycerate hydro-lyase (phosphoenolpyruvate-forming) | H2O + phosphoenolpyruvate <=> 2-phospho-D-glycerate | intracellular | 4.2.1.11 | Gobs_0920 or MetaCyc_GI00_937_MONOMER | -
MNXR4195_i: 2-Phospho-D-glycerate 2,3-phosphomutase | 3-phospho-D-glycerate <=> 2-phospho-D-glycerate | intracellular | 5.4.2.1, 5.4.2.4 | Gobs_0587 or Gobs_1372 or Gobs_1608 or Gobs_4605 or MetaCyc_GI00_599_MONOMER or MetaCyc_GI00_1394_MONOMER or MetaCyc_GI00_1635_MONOMER or MetaCyc_GI00_2692_MONOMER or MetaCyc_GI00_3499_MONOMER or MetaCyc_GI00_4630_MONOMER | -
MNXR39694_i: ATP:D-fructose-6-phosphate 1-phosphotransferase | H(+) + D-fructofuranose 1,6-bisphosphate(4-) + ADP <=> ATP + beta-D-fructofuranose 6-phosphate(2-) | intracellular | 2.7.1.11 | Gobs_2244 or Gobs_2799 or Gobs_3319 or Gobs_1003 or MetaCyc_GI00_2272_MONOMER or MetaCyc_GI00_2828_MONOMER | -
MNXR39683_i: D-Fructose-1,6-bisphosphate 1-phosphohydrolase | H2O + D-fructofuranose 1,6-bisphosphate(4-) <=> beta-D-fructofuranose 6-phosphate(2-) + phosphate | intracellular | 3.1.3.11 | Gobs_1003 or Gobs_2244 or Gobs_2799 or Gobs_3319 or MetaCyc_GI00_1021_MONOMER | -
MNXR35757_i: alpha-D-Glucose 6-phosphate ketol-isomerase | beta-D-fructofuranose 6-phosphate(2-) <=> alpha-D-glucose 6-phosphate(2-) | intracellular | 5.3.1.9 | Gobs_2056 or Gobs_2191 or MetaCyc_GI00_2219_MONOMER | -
MNXR34277_i: alpha-D-Glucose 1-phosphate 1,6-phosphomutase | alpha-D-glucose 6-phosphate(2-) <=> alpha-D-glucose 1-phosphate(2-) | intracellular | 5.4.2.10, 5.4.2.2, 5.4.2.5, 5.4.2.6, 5.4.2.8 | Gobs_5043 or MetaCyc_GI00_5103_MONOMER | -
MNXR6501_i: alpha-D-Glucose 6-phosphate ketol-isomerase | alpha-D-glucose 6-phosphate(2-) <=> beta-D-glucose 6-phosphate(2-) | intracellular | 5.1.3.15, 5.3.1.9 | Gobs_2056 or Gobs_2191 | -
MNXR31472_i: D-glucose-6-phosphate aldose-ketose-isomerase | beta-D-fructofuranose 6-phosphate(2-) <=> beta-D-glucose 6-phosphate(2-) | intracellular | 5.3.1.9 | Gobs_2056 or Gobs_2191 or MetaCyc_GI00_2084_MONOMER or MetaCyc_GI00_2219_MONOMER | -
MNXR5673_i: ATP:beta-D-glucose 6-phosphotransferase | H(+) + beta-D-glucose 6-phosphate(2-) + ADP <=> beta-D-glucose + ATP | intracellular | 2.7.1.1, 2.7.1.2 | Gobs_3326 or Gobs_1865 | -
MNXR6549_i: D-glucose 1-epimerase | beta-D-glucose <=> alpha-D-glucose | intracellular | 5.1.3.3 | Gobs_1269 or MetaCyc_GI00_47_MONOMER or MetaCyc_GI00_1289_MONOMER | -
MNXR14890_i: ATP:alpha-D-glucose 6-phosphotransferase | H(+) + alpha-D-glucose 6-phosphate(2-) + ADP <=> ATP + alpha-D-glucose | intracellular | 2.7.1.1, 2.7.1.2 | Gobs_3326 or Gobs_1865 | -
MNXR14977_i: Polyphosphate:D-glucose 6-phosphotransferase | an oligophosphate + alpha-D-glucose <=> an oligophosphate + alpha-D-glucose 6-phosphate(2-) | intracellular | 2.7.1.63 | Gobs_1865 or Gobs_3326 | -
MNXR14975_i: Polyphosphate:D-glucose 6-phosphotransferase | beta-D-glucose + an oligophosphate <=> an oligophosphate + beta-D-glucose 6-phosphate(2-) | intracellular | 2.7.1.63 | Gobs_1865 or Gobs_3326 | -
MNXR18585_i: ADP:D-glucose 6-phosphotransferase | H(+) + AMP + beta-D-glucose 6-phosphate(2-) <=> beta-D-glucose + ADP | intracellular | 2.7.1.147 | Gobs_1865 or Gobs_3326 | -
MNXR14892_i: alpha-D-Glucose 6-phosphate phosphohydrolase | H2O + alpha-D-glucose 6-phosphate(2-) <=> phosphate + alpha-D-glucose | intracellular | 3.1.3.9 | Gobs_1865 or Gobs_3326 | -
MNXR18584_i: ADP:D-glucose 6-phosphotransferase | H(+) + AMP + alpha-D-glucose 6-phosphate(2-) <=> ADP + alpha-D-glucose | intracellular | 2.7.1.147 | Gobs_1865 or Gobs_3326 | -
MNXR39702_i: ADP:D-fructose-6-phosphate 1-phosphotransferase | H(+) + AMP + D-fructofuranose 1,6-bisphosphate(4-) <=> ADP + beta-D-fructofuranose 6-phosphate(2-) | intracellular | 2.7.1.146 | Gobs_1003 or Gobs_2244 or Gobs_2799 or Gobs_3319 | -
MNXR1775_i: 3-phospho-D-glycerate 1,2-phosphomutase | H(+) + 2,3-bisphosphonato-D-glycerate(5-) <=> 3-phosphonato-D-glyceroyl phosphate(4-) | intracellular | 5.4.2.1, 5.4.2.4 | MetaCyc_GI00_4661_MONOMER | -
MNXR4189_i: ATP:3-phospho-D-glycerate 1-phosphotransferase | 3-phosphonato-D-glyceroyl phosphate(4-) + ADP <=> 3-phospho-D-glycerate + ATP | intracellular | 2.7.2.3 | Gobs_2047 or MetaCyc_GI00_2075_MONOMER | -